Cardiolipin Biosynthesis CL(14:0/20:3(11Z,14Z,17Z)/16:0/20:5(5Z,8Z,11Z,14Z,17Z)) (SMP0276278)

Organism: Mus musculus
Category: Metabolite Pathway / Metabolic

Description
Cardiolipin (CL) is an important component of the inner mitochondrial membrane where it constitutes about 20% of the total lipid composition. It is essential for the optimal function of numerous enzymes that are involved in mitochondrial energy metabolism (Wikipedia). Cardiolipin biosynthesis occurs mainly in the mitochondria, but there also exists an alternative synthesis route for CDP-diacylglycerol that takes place in the endoplasmic reticulum. This second route may supplement this pathway. All membrane-localized enzymes are coloured dark green in the image. First, dihydroxyacetone phosphate (or glycerone phosphate) from glycolysis is used by the cytosolic enzyme glycerol-3-phosphate dehydrogenase [NAD(+)] to synthesize sn-glycerol 3-phosphate. Second, the mitochondrial outer membrane enzyme glycerol-3-phosphate acyltransferase esterifies an acyl-group to the sn-1 position of sn-glycerol 3-phosphate to form 1-acyl-sn-glycerol 3-phosphate (lysophosphatidic acid or LPA). Third, the enzyme 1-acyl-sn-glycerol-3-phosphate acyltransferase converts LPA into phosphatidic acid (PA or 1,2-diacyl-sn-glycerol 3-phosphate) by esterifying an acyl-group to the sn-2 position of the glycerol backbone. PA is then transferred to the inner mitochondrial membrane to continue cardiolipin synthesis. Fourth, magnesium-dependent phosphatidate cytidylyltransferase catalyzes the conversion of PA into CDP-diacylglycerol. Fifth, CDP-diacylglycerol--glycerol-3-phosphate 3-phosphatidyltransferase synthesizes phosphatidylglycerophosphate (PGP). Sixth, phosphatidylglycerophosphatase and protein-tyrosine phosphatase dephosphorylates PGP to form phosphatidylglycerol (PG). Last, cardiolipin synthase catalyzes the synthesis of cardiolipin by transferring a phosphatidyl group from a second CDP-diacylglycerol to PG. It requires a divalent metal cation cofactor.

Reactions among these elements
1. Dihydroxyacetone phosphate + NADH => Glycerol 3-phosphate + NAD; enzyme: Glycerol-3-phosphate dehydrogenase [NAD(+)], cytoplasmic (Gpd1)
2. Tetradecanoyl-CoA  + Glycerol 3-phosphate => Coenzyme A + LysoPA(14:0/0:0); enzyme: Glycerol-3-phosphate acyltransferase (Gpam), glycerol-3-phosphate acyltransferase

Proteins
Glycerol-3-phosphate dehydrogenase [NAD(+)], cytoplasmic (Gpd1, P13707); Glycerol-3-phosphate dehydrogenase [NAD(+)], cytoplasmic (Gpd1, Q5DTS5); 1-Acyl-sn-glycerol-3-phosphate acyltransferase epsilon (Agpat5, Q9D1E8); 1-acyl-sn-glycerol-3-phosphate acyltransferase epsilon (Agpat5, Q8CGN6); Phosphatidate cytidylyltransferase 2 (Cds2, Q99L43); Phosphatidate cytidylyltransferase 2 (Cds2, Q6NSU1); CDP-diacylglycerol--glycerol-3-phosphate 3-phosphatidyltransferase, mitochondrial (Pgs1, Q8BHF7); CDP-diacylglycerol--glycerol-3-phosphate 3-phosphatidyltransferase, mitochondrial (Pgs1, Q8R4R7); Phosphatidylglycerophosphatase and protein-tyrosine phosphatase 1 (Ptpmt1, Q66GT5); Phosphatidylglycerophosphatase and protein-tyrosine phosphatase 1 (Ptpmt1, Q9D622); Glycerol-3-phosphate acyltransferase; Cardiolipin synthase

Genes in the diagram
Gpam, Crls1

Metabolites
CDP-DG(16:0/20:5(5Z,8Z,11Z,14Z,17Z)); Coenzyme A; Cytidine monophosphate; Cytidine triphosphate; Dihydroxyacetone phosphate; Eicosatrienoyl-CoA; Glycerol 3-phosphate; Hydrogen Ion; LysoPA(14:0/0:0); NAD; NADH; PG(16:0/16:0); Phosphate; Pyrophosphate; Tetradecanoyl-CoA ; Water

References
PMID 3027100, PMID 3755721, PMID 3015943, PMID 1721057, PMID 16682971, PMID 16141072